sulfiteoxidationIII in an organism or community that the file does not name
Subsystem of PlantCoreMetabolism v1.3.0 (NAMlab/PlantEd), a genome-scale metabolic model of an organism or community that the file does not name. It holds 3 reactions.

- 0.45 H+ + SULFATE + ATP -> APS + PPI in the plastid. SULFATE-ADENYLYLTRANS-RXN:Sulfate adenylyltransferase (EC 2.7.7.4), no gene assigned.
- SULFATE + 0.45 H+ + ATP -> APS + PPI in the plastid. SULFATE-ADENYLYLTRANS-RXN:Sulfate adenylyltransferase (EC 2.7.7.4), no gene assigned.
- SULFATE + 0.45 H+ + ATP -> APS + PPI in the plastid. SULFATE-ADENYLYLTRANS-RXN:Sulfate adenylyltransferase (EC 2.7.7.4), no gene assigned.